EMBL GEMs Staphylococcus equorum KS1039: Butanoate metabolism
Organism: Staphylococcus equorum KS1039
6 reactions and 5 genes.
The model file names no subsystems; reactions are grouped by the subsystem or pathway that their identifiers have in BiGG, VMH, KEGG or MetaCyc, so a group may be only a fragment of its pathway.

reaction | equation | compartment | EC | gene rule | PMID
BTDD_RR: R R  butanediol dehydrogenase | NAD+ + R R 2 3 Butanediol ⇌ H+ + NADH + R Acetoin | cytosol | 1.1.1.4 | WP_056935858.1 | -
ACTD: Acetoin dehydrogenase | NAD+ + R Acetoin → H+ + NADH + Diacetyl | cytosol | 1.1.1.303 | WP_002511936.1 | -
ACTDa: Acetoin dehydrogenase | NADP+ + R Acetoin → H+ + NADPH + Diacetyl | cytosol | - | WP_002511936.1 | -
BUTKr: Butyrate kinase | ATP + Butyrate (n-C4:0) → ADP + Butanoyl phosphate | cytosol | 2.7.2.7 | WP_056935670.1 | -
PBUTT: Phosphate butyryltransferase | Butanoyl-CoA + Phosphate ⇌ CoA + Butanoyl phosphate | cytosol | 2.3.1.19 | WP_056935671.1 | -
HCO3E: HCO3 equilibration reaction | CO2 + H2O ⇌ H+ + Bicarbonate | cytosol | 4.2.1.1 | WP_002508413.1 (can also be spontaneous) | -